AGORA2 Streptococcus mutans M21: Nucleotide salvage pathway
Organism: Streptococcus mutans M21
4 reactions and 7 genes.

reaction | equation | compartment | EC | gene rule | PMID
Adenine Phosphoribosyltransferase | Adenine + 5-Phospho-alpha-D-ribose 1-diphosphate -> AMP + Diphosphate | cytosol | 2.4.2.7, 2.4.2.8 | I6L88_RS02370 [WP_002263078.1] or SMU62_RS03505 | -
Guanine Phosphoribosyltransferase | Guanine + 5-Phospho-alpha-D-ribose 1-diphosphate -> GMP + Diphosphate | cytosol | 2.4.2.22, 2.4.2.7, 2.4.2.8 | hpt [WP_002262637.1] or SMU62_RS02700 | -
Hypoxanthine Phosphoribosyltransferase (Hypoxanthine) | Hypoxanthine + 5-Phospho-alpha-D-ribose 1-diphosphate -> IMP + Diphosphate | cytosol | 2.4.2.8 | hpt [WP_002262637.1] or SMU62_RS02700 | -
uracil phosphoribosyltransferase | 5-Phospho-alpha-D-ribose 1-diphosphate + uracil -> Diphosphate + UMP | cytosol | 2.4.2.9 | (upp [WP_002262598.1] or SMU62_RS08915 or SMU62_RS04015) and SMU62_RS08915 | -